PS_utrecht_gapfilled_RCH2-N-Acetyl-D-glucosamine (NJPBioInfoProjects/bf768_final_project_psimiae_database): Purine metabolism
Organism: an organism or community that the file does not name
24 reactions and 10 genes.
The model file names no subsystems; reactions are grouped by the subsystem or pathway that their identifiers have in BiGG, VMH, KEGG or MetaCyc, so a group may be only a fragment of its pathway.

reaction | equation | compartment | EC | gene rule | PMID
rxn04457 | 5-Hydroxy-2-oxo-4-ureido-2,5-dihydro-1H-imidazole-5-carboxylate => CO2 + (R)-Allantoin | cytosol | - | - | -
ATP diphosphate-lyase (cyclizing; 3',5'-cyclic-AMP-forming) | ATP => PPi + H+ + cAMP | cytosol | 4.6.1.1 | PS417_27560 and PS417_27205 and PS417_08010 | -
Urea amidohydrolase | H2O + 2 H+ + Urea => CO2 + 2 NH3 | cytosol | 3.5.1.5 | PS417_02810 and PS417_02705 and PS417_02700 and PS417_02710 | -
2'-Deoxyguanosine 5'-diphosphate:oxidized-thioredoxin 2'-oxidoreductase | GDP + trdrd => H2O + dGDP + trdox | cytosol | 1.17.4.1 | PS417_25285 and PS417_27375 and PS417_12085 | -
ATP:dGDP phosphotransferase | ATP + dGDP => ADP + dGTP | cytosol | 2.7.4.6 | - | -
2'-Deoxyadenosine 5'-triphosphate:oxydized-thioredoxin 2'-oxidoreductase | trdrd + ATP => dATP + H2O + trdox | cytosol | 1.17.4.2 | - | -
ATP:GDP phosphotransferase | ATP + GDP => GTP + ADP | cytosol | 2.7.4.6 | - | -
3'-phosphoadenylyl-sulfate sulfohydrolase | Sulfate + Adenosine 3-5-bisphosphate + 2 H+ => H2O + 3-phosphoadenylylsulfate | cytosol | 3.6.1.9, 3.6.2.2 | - | -
ATP:adenylylsulfate 3'-phosphotransferase | APS + ATP => 3-phosphoadenylylsulfate + ADP + H+ | cytosol | 2.7.1.25 | - | -
ATP:AMP phosphotransferase | H+ + ATP + AMP => 2 ADP | cytosol | 2.7.4.3 | - | -
ADP-ribose ribophosphohydrolase | ribose-5-phosphate + 2 H+ + AMP => ADPribose + H2O | cytosol | 3.6.1.21, 3.6.1.13, 3.6.1.-, 3.6.1.53 | - | -
Ribose-5-phosphate:ammonia ligase (ADP-forming) | ribose-5-phosphate + ATP + NH3 => H+ + 5-Phosphoribosylamine + Phosphate + ADP | cytosol | 6.3.4.7 | - | -
5-Phospho-D-ribosylamine:glycine ligase (ADP-forming) | Glycine + 5-Phosphoribosylamine + ATP => GAR + Phosphate + ADP + H+ | cytosol | 6.3.4.13 | - | -
5'-Phosphoribosylformylglycinamide:L-glutamine amido-ligase (ADP-forming) | N-Formyl-GAR + H2O + L-Glutamine + ATP => ADP + 5'-Phosphoribosylformylglycinamidine + L-Glutamate + Phosphate + H+ | cytosol | 6.3.5.3 | - | -
2-(Formamido)-N1-(5-phosphoribosyl)acetamidine cyclo-ligase (ADP-forming) | 5'-Phosphoribosylformylglycinamidine + ATP => ADP + Phosphate + H+ + AIR | cytosol | 6.3.3.1 | - | -
ATP:carbamate phosphotransferase | ATP + NH3 + CO2 => 2 H+ + ADP + Carbamoylphosphate | cytosol | 2.7.2.2 | - | -
1-(5-Phosphoribosyl)-5-amino-4-carboxyimidazole:L-aspartate ligase (ADP-forming) | 5'-Phosphoribosyl-4-carboxy-5-aminoimidazole + ATP + L-Aspartate => ADP + Phosphate + SAICAR + H+ | cytosol | 6.3.2.6 | - | -
1-(5'-Phosphoribosyl)-5-amino-4-(N-succinocarboxamide)-imidazole AMP-lyase | SAICAR => AICAR + H+ + Fumarate | cytosol | 4.3.2.2 | - | -
5-formaminoimidazole-4-carboxamide-1-beta-D-ribofuranosyl 5'-monophosphate synthetase | ATP + Formate + AICAR => FAICAR + ADP + Phosphate | cytosol | 6.3.4.-, 6.3.4.23 | - | -
IMP 1,2-hydrolase (decyclizing) | FAICAR => H2O + IMP | cytosol | 3.5.4.10, 2.1.2.3 | - | -
AMP aminohydrolase | NH3 + IMP => H+ + H2O + AMP | cytosol | 3.5.4.17, 3.5.4.6 | - | -
inosine-5'-phosphate:NADP+ oxidoreductase (aminating) | NH3 + NADP + IMP => GMP + NADPH + 2 H+ | cytosol | 1.7.1.7, 1.6.6.8 | - | -
ATP:GMP phosphotransferase | ATP + H+ + GMP => ADP + GDP | cytosol | 2.7.4.8 | - | -
10-Formyltetrahydrofolate:5'-phosphoribosyl-5-amino-4-imidazolecarboxamide formyltransferase | 10-Formyltetrahydrofolate + AICAR => FAICAR + Tetrahydrofolate | cytosol | 2.1.2.3 | - | -

Genes: PS417_27560, PS417_27205, PS417_08010, PS417_02810, PS417_02705, PS417_02700, PS417_02710, PS417_25285, PS417_27375, PS417_12085